# Biosynthesis of cofactors - Chryseobacterium indologenes
KEGG pathway cio01240
Organism: Chryseobacterium indologenes (Prokaryotes > Bacteria > Bacteroidota > Chryseobacterium)
Projected from a reference pathway through KEGG orthologs, so not all of it need apply to this organism.
Class: Pathway map

[Tetrahydrofolate biosynthesis, GTP => THF (module M00126, complete in this genome)]
1. GTP => Formamidopyrimidine nucleoside triphosphate. GTP + H2O <=> Formamidopyrimidine nucleoside triphosphate (R00428, EC 3.5.4.16). Catalysed by GTP cyclohydrolase IA: CEQ15_20780.
2. Formamidopyrimidine nucleoside triphosphate => 2,5-Diaminopyrimidine nucleoside triphosphate. Formamidopyrimidine nucleoside triphosphate + H2O <=> 2,5-Diaminopyrimidine nucleoside triphosphate + Formate (R05046, EC 3.5.4.16). Catalysed by GTP cyclohydrolase IA: CEQ15_20780.
3. 2,5-Diaminopyrimidine nucleoside triphosphate <=> 2,5-Diamino-6-(5'-triphosphoryl-3',4'-trihydroxy-2'-oxopentyl)-amino-4-oxopyrimidine (R05048, EC 3.5.4.16). Catalysed by GTP cyclohydrolase IA: CEQ15_20780.
4. 2,5-Diamino-6-(5'-triphosphoryl-3',4'-trihydroxy-2'-oxopentyl)-amino-4-oxopyrimidine => 7,8-Dihydroneopterin 3'-triphosphate. 7,8-Dihydroneopterin 3'-triphosphate + H2O <=> 2,5-Diamino-6-(5'-triphosphoryl-3',4'-trihydroxy-2'-oxopentyl)-amino-4-oxopyrimidine (R04639, EC 3.5.4.16). Catalysed by GTP cyclohydrolase IA: CEQ15_20780.
5. 7,8-Dihydroneopterin 3'-triphosphate => Dihydroneopterin phosphate. Reaction R04638. No gene is listed for this step.
6. Dihydroneopterin phosphate => 7,8-Dihydroneopterin. Reaction R04621. No gene is listed for this step.
Alternative to steps 5-6: 7,8-Dihydroneopterin 3'-triphosphate => 7,8-Dihydroneopterin. 7,8-Dihydroneopterin 3'-triphosphate + 3 H2O <=> 7,8-Dihydroneopterin + 3 Orthophosphate (R04620, EC 3.1.3.1). Catalysed by alkaline phosphatase: CEQ15_06880, CEQ15_16320; alkaline phosphatase D: CEQ15_22020.
7. 7,8-Dihydroneopterin => 6-(Hydroxymethyl)-7,8-dihydropterin. 7,8-Dihydroneopterin <=> Glycolaldehyde + 6-(Hydroxymethyl)-7,8-dihydropterin (R03504, EC 4.1.2.25). Catalysed by 7,8-dihydroneopterin aldolase/epimerase/oxygenase: folB (CEQ15_14690).
8. 6-(Hydroxymethyl)-7,8-dihydropterin => 6-Hydroxymethyl-7,8-dihydropterin diphosphate. ATP + 6-(Hydroxymethyl)-7,8-dihydropterin <=> AMP + 6-Hydroxymethyl-7,8-dihydropterin diphosphate (R03503, EC 2.7.6.3). Catalysed by 2-amino-4-hydroxy-6-hydroxymethyldihydropteridine diphosphokinase: folK (CEQ15_14505).
9. From the product of step 7: 6-(Hydroxymethyl)-7,8-dihydropterin => Dihydropteroate. 6-(Hydroxymethyl)-7,8-dihydropterin + 4-Aminobenzoate <=> Dihydropteroate + H2O (R03066, EC 2.5.1.15). Catalysed by dihydropteroate synthase: folP (CEQ15_01450).
10. From the product of step 8: 6-Hydroxymethyl-7,8-dihydropterin diphosphate => Dihydropteroate. 6-Hydroxymethyl-7,8-dihydropterin diphosphate + 4-Aminobenzoate <=> Diphosphate + Dihydropteroate (R03067, EC 2.5.1.15). Catalysed by dihydropteroate synthase: folP.
11. Dihydropteroate => Dihydrofolate. ATP + Dihydropteroate + L-Glutamate <=> ADP + Orthophosphate + Dihydrofolate (R02237, EC 6.3.2.12, 6.3.2.17). Catalysed by dihydrofolate synthase / folylpolyglutamate synthase: CEQ15_18365.
12. Dihydrofolate <=> Tetrahydrofolate. Tetrahydrofolate + NAD+ <=> Dihydrofolate + NADH + H+ (R00936, EC 1.5.1.3). Catalysed by dihydrofolate reductase: CEQ15_21670. Alternatively: Tetrahydrofolate + NADP+ <=> Dihydrofolate + NADPH + H+ (R00939, EC 1.5.1.3). Catalysed by dihydrofolate reductase: CEQ15_21670.

[Pyrimidine ribonucleotide biosynthesis, UMP => UDP/UTP,CDP/CTP (module M00052, complete in this genome)]
1. UMP <=> UDP. ATP + UMP <=> ADP + UDP (R00158, EC 2.7.4.22). Catalysed by uridylate kinase: CEQ15_05540.
2. UDP <=> UTP. ATP + UDP <=> ADP + UTP (R00156, EC 2.7.4.6). Catalysed by nucleoside-diphosphate kinase: CEQ15_04725.
3. UTP => CTP. ATP + UTP + Ammonia <=> ADP + Orthophosphate + CTP (R00571, EC 6.3.4.2). Catalysed by CTP synthase: CEQ15_15140. Alternatively: ATP + UTP + L-Glutamine + H2O <=> ADP + Orthophosphate + CTP + L-Glutamate (R00573, EC 6.3.4.2). Catalysed by CTP synthase: CEQ15_15140.
4. CTP <=> CDP. ATP + CDP <=> ADP + CTP (R00570, EC 2.7.4.6). Catalysed by nucleoside-diphosphate kinase: CEQ15_04725.

[NAD biosynthesis, aspartate => quinolinate => NAD (module M00115, complete in this genome)]
1. L-Aspartate => Iminoaspartate. L-Aspartate + Oxygen <=> Iminoaspartate + Hydrogen peroxide (R00481, EC 1.4.3.16). Catalysed by L-aspartate oxidase: nadB (CEQ15_19600).
2. Iminoaspartate => Quinolinate. Quinolinate + 2 H2O + Orthophosphate <=> Iminoaspartate + Glycerone phosphate (R04292, EC 2.5.1.72). Catalysed by quinolinate synthase: CEQ15_14665.
3. Quinolinate => Nicotinate D-ribonucleotide. Nicotinate D-ribonucleotide + Diphosphate + CO2 <=> Quinolinate + 5-Phospho-alpha-D-ribose 1-diphosphate (R03348, EC 2.4.2.19). Catalysed by nicotinate-nucleotide pyrophosphorylase (carboxylating): nadC (CEQ15_19595).
4. Nicotinate D-ribonucleotide => Deamino-NAD+. ATP + Nicotinate D-ribonucleotide <=> Diphosphate + Deamino-NAD+ (R03005, EC 2.7.7.18). Catalysed by nicotinate-nucleotide adenylyltransferase: CEQ15_20635.
5. Deamino-NAD+ => NAD+. ATP + Deamino-NAD+ + Ammonia <=> AMP + Diphosphate + NAD+ (R00189, EC 6.3.1.5). Catalysed by NAD+ synthase: nadE (CEQ15_12900).

[Pantothenate biosynthesis, valine/L-aspartate => pantothenate (module M00119, complete in this genome)]
1. L-Valine <=> 3-Methyl-2-oxobutanoic acid. L-Valine + 2-Oxoglutarate <=> 3-Methyl-2-oxobutanoic acid + L-Glutamate (R01214, EC 2.6.1.42). Catalysed by branched-chain amino acid aminotransferase: ilvE (CEQ15_01455), CEQ15_04785.
2. 3-Methyl-2-oxobutanoic acid => 2-Dehydropantoate. 5,10-Methylenetetrahydrofolate + 3-Methyl-2-oxobutanoic acid + H2O <=> Tetrahydrofolate + 2-Dehydropantoate (R01226, EC 2.1.2.11). Catalysed by 3-methyl-2-oxobutanoate hydroxymethyltransferase: panB (CEQ15_16950).
3. 2-Dehydropantoate => (R)-Pantoate. (R)-Pantoate + NADP+ <=> 2-Dehydropantoate + NADPH + H+ (R02472, EC 1.1.1.169). Catalysed by 2-dehydropantoate 2-reductase: CEQ15_04185.
4. New starting compound: L-Aspartate => beta-Alanine. L-Aspartate <=> beta-Alanine + CO2 (R00489, EC 4.1.1.11). Catalysed by aspartate 1-decarboxylase: CEQ15_13895.
5. (R)-Pantoate + beta-Alanine => Pantothenate. ATP + (R)-Pantoate + beta-Alanine <=> AMP + Diphosphate + Pantothenate (R02473, EC 6.3.2.1). Catalysed by pantoate--beta-alanine ligase: CEQ15_22545.

[Coenzyme A biosynthesis, pantothenate => CoA (module M00120, complete in this genome)]
1. Pantothenate => D-4'-Phosphopantothenate. ATP + Pantothenate <=> ADP + D-4'-Phosphopantothenate (R03018, EC 2.7.1.33). Catalysed by type III pantothenate kinase: CEQ15_19090.
2. D-4'-Phosphopantothenate => (R)-4'-Phosphopantothenoyl-L-cysteine. CTP + D-4'-Phosphopantothenate + L-Cysteine <=> CMP + Diphosphate + (R)-4'-Phosphopantothenoyl-L-cysteine (R04231, EC 6.3.2.5). Catalysed by phosphopantothenoylcysteine decarboxylase / phosphopantothenate---cysteine ligase: coaBC (CEQ15_17265).
3. (R)-4'-Phosphopantothenoyl-L-cysteine => Pantetheine 4'-phosphate. (R)-4'-Phosphopantothenoyl-L-cysteine <=> Pantetheine 4'-phosphate + CO2 (R03269, EC 4.1.1.36). Catalysed by phosphopantothenoylcysteine decarboxylase / phosphopantothenate---cysteine ligase: coaBC.
4. Pantetheine 4'-phosphate => Dephospho-CoA. ATP + Pantetheine 4'-phosphate <=> Diphosphate + Dephospho-CoA (R03035, EC 2.7.7.3). Catalysed by pantetheine-phosphate adenylyltransferase: CEQ15_21685.
5. Dephospho-CoA => CoA. ATP + Dephospho-CoA <=> ADP + CoA (R00130, EC 2.7.1.24). Catalysed by dephospho-CoA kinase: CEQ15_15735.

[Biotin biosynthesis, pimeloyl-ACP/CoA => biotin (module M00123, complete in this genome)]
1. Pimeloyl-[acyl-carrier protein] => 8-Amino-7-oxononanoate. Pimeloyl-[acyl-carrier protein] + L-Alanine <=> 8-Amino-7-oxononanoate + Acyl-carrier protein + CO2 (R10124, EC 2.3.1.47). Catalysed by 8-amino-7-oxononanoate synthase: CEQ15_06555.
2. New starting compound: Pimeloyl-CoA => 8-Amino-7-oxononanoate. Pimeloyl-CoA + L-Alanine <=> 8-Amino-7-oxononanoate + CoA + CO2 (R03210, EC 2.3.1.47). Catalysed by 8-amino-7-oxononanoate synthase: CEQ15_06555.
3. 8-Amino-7-oxononanoate => 7,8-Diaminononanoate. S-Adenosyl-L-methionine + 8-Amino-7-oxononanoate <=> S-Adenosyl-4-methylthio-2-oxobutanoate + 7,8-Diaminononanoate (R03231, EC 2.6.1.62). Catalysed by adenosylmethionine---8-amino-7-oxononanoate aminotransferase: bioA (CEQ15_06570).
4. 7,8-Diaminononanoate => Dethiobiotin. ATP + 7,8-Diaminononanoate + CO2 <=> ADP + Orthophosphate + Dethiobiotin (R03182, EC 6.3.3.3). Catalysed by dethiobiotin synthetase: bioD (CEQ15_06560).
5. Dethiobiotin => Biotin. Dethiobiotin + Sulfur donor + 2 S-Adenosyl-L-methionine + 2 e- + 2 H+ <=> Biotin + 2 L-Methionine + 2 5'-Deoxyadenosine (R01078, EC 2.8.1.6). Catalysed by biotin synthase: bioB (CEQ15_06565).

[Adenine ribonucleotide biosynthesis, IMP => ADP,ATP (module M00049, complete in this genome)]
1. IMP => N6-(1,2-Dicarboxyethyl)-AMP. GTP + IMP + L-Aspartate <=> GDP + Orthophosphate + N6-(1,2-Dicarboxyethyl)-AMP (R01135, EC 6.3.4.4). Catalysed by adenylosuccinate synthase: CEQ15_00670, CEQ15_15835, CEQ15_18025.
2. N6-(1,2-Dicarboxyethyl)-AMP => AMP. N6-(1,2-Dicarboxyethyl)-AMP <=> Fumarate + AMP (R01083, EC 4.3.2.2). Catalysed by adenylosuccinate lyase: CEQ15_09945.
3. AMP => ADP. ATP + AMP <=> 2 ADP (R00127, EC 2.7.4.3). Catalysed by adenylate kinase: CEQ15_00640.
4. ADP => ATP. ATP + NDP <=> ADP + Nucleoside triphosphate (R00331, EC 2.7.4.6). Catalysed by nucleoside-diphosphate kinase: CEQ15_04725.

[Lipoic acid biosynthesis, plants and bacteria, octanoyl-ACP => dihydrolipoyl-E2/H (module M00881, complete in this genome)]
1. Octanoyl-[acp] => [Lipoyl-carrier protein E2]-N6-octanoyl-L-lysine. Reaction R12427. No gene is listed for this step.
2. [Lipoyl-carrier protein E2]-N6-octanoyl-L-lysine => Enzyme N6-(dihydrolipoyl)lysine. [Lipoyl-carrier protein E2]-N6-octanoyl-L-lysine + [Fe-S] cluster scaffold protein carrying a [4Fe-4S]2+ cluster + 2 S-Adenosyl-L-methionine + 2 Reduced [2Fe-2S] ferredoxin + 8 H+ <=> Enzyme N6-(dihydrolipoyl)lysine + [Fe-S] cluster scaffold protein + 2 Hydrogen sulfide + 4 Fe2+ + 2 L-Methionine + 2 5'-Deoxyadenosine + 2 Oxidized [2Fe-2S] ferredoxin (R12423, EC 2.8.1.8). Catalysed by lipoyl synthase: lipA (CEQ15_00860).
3. From the substrate of step 1: Octanoyl-[acp] => [Glycine cleavage system H]-N6-octanoyl-L-lysine. Reaction R12428. No gene is listed for this step.
4. [Glycine cleavage system H]-N6-octanoyl-L-lysine => Dihydrolipoylprotein. [Glycine cleavage system H]-N6-octanoyl-L-lysine + [Fe-S] cluster scaffold protein carrying a [4Fe-4S]2+ cluster + 2 S-Adenosyl-L-methionine + 2 Reduced [2Fe-2S] ferredoxin + 8 H+ <=> Dihydrolipoylprotein + [Fe-S] cluster scaffold protein + 2 Hydrogen sulfide + 4 Fe2+ + 2 L-Methionine + 2 5'-Deoxyadenosine + 2 Oxidized [2Fe-2S] ferredoxin (R12424, EC 2.8.1.8). Catalysed by lipoyl synthase: lipA.

[Heme biosynthesis, plants and bacteria, glutamate => heme (module M00121, partly present)]
1. L-Glutamate => L-Glutamyl-tRNA(Glu). tRNA(Glu) + L-Glutamate + ATP <=> L-Glutamyl-tRNA(Glu) + Diphosphate + AMP (R05578, EC 6.1.1.24). Catalysed by nondiscriminating glutamyl-tRNA synthetase: CEQ15_16105.
2. L-Glutamyl-tRNA(Glu) => (S)-4-Amino-5-oxopentanoate. L-Glutamyl-tRNA(Glu) + NADPH + H+ <=> (S)-4-Amino-5-oxopentanoate + tRNA(Glu) + NADP+ (R04109, EC 1.2.1.70). Catalysed by glutamyl-tRNA reductase: hemA (CEQ15_19030).
3. (S)-4-Amino-5-oxopentanoate => 5-Aminolevulinate. 5-Aminolevulinate <=> (S)-4-Amino-5-oxopentanoate (R02272, EC 5.4.3.8). Catalysed by glutamate-1-semialdehyde 2,1-aminomutase: hemL (CEQ15_12770).
4. 5-Aminolevulinate => Porphobilinogen. 2 5-Aminolevulinate <=> Porphobilinogen + 2 H2O (R00036, EC 4.2.1.24). Catalysed by porphobilinogen synthase: CEQ15_13330.
5. Porphobilinogen => Hydroxymethylbilane. 4 Porphobilinogen + H2O <=> Hydroxymethylbilane + 4 Ammonia (R00084, EC 2.5.1.61). Catalysed by hydroxymethylbilane synthase: CEQ15_19025.
6. Hydroxymethylbilane => Uroporphyrinogen III. Hydroxymethylbilane <=> Uroporphyrinogen III + H2O (R03165, EC 4.2.1.75). Catalysed by uroporphyrinogen-III synthase: CEQ15_19020, CEQ15_19420.
7. Uroporphyrinogen III => Coproporphyrinogen III. Uroporphyrinogen III <=> Coproporphyrinogen III + 4 CO2 (R03197, EC 4.1.1.37). Catalysed by uroporphyrinogen decarboxylase: hemE (CEQ15_19015).
8. Coproporphyrinogen III => Protoporphyrinogen IX. Coproporphyrinogen III + 2 S-Adenosyl-L-methionine <=> Protoporphyrinogen IX + 2 CO2 + 2 L-Methionine + 2 5'-Deoxyadenosine (R06895, EC 1.3.98.3). Catalysed by oxygen-independent coproporphyrinogen III oxidase: hemN (CEQ15_03180).
9. Protoporphyrinogen IX => Protoporphyrin. Protoporphyrinogen IX + 3 Acceptor <=> Protoporphyrin + 3 Reduced acceptor (R12605, EC 1.3.99.-). Catalysed by protoporphyrinogen IX oxidase: CEQ15_02040.
10. Protoporphyrin => Heme. Protoporphyrin + Fe2+ <=> Heme + 2 H+ (R00310, EC 4.98.1.1). Catalysed by protoporphyrin/coproporphyrin ferrochelatase: CEQ15_08630, CEQ15_14580.

[Riboflavin biosynthesis, plants and bacteria, GTP => riboflavin/FMN/FAD (module M00125, partly present)]
1. GTP => 2,5-Diamino-6-(5-phospho-D-ribosylamino)pyrimidin-4(3H)-one. GTP + 4 H2O <=> Formate + 2,5-Diamino-6-(5-phospho-D-ribosylamino)pyrimidin-4(3H)-one + 2 Orthophosphate (R00425, EC 3.5.4.25). Catalysed by GTP cyclohydrolase II: ribA (CEQ15_10440), ribA (CEQ15_21055); 3,4-dihydroxy 2-butanone 4-phosphate synthase / GTP cyclohydrolase II: ribB (CEQ15_14540).
2. 2,5-Diamino-6-(5-phospho-D-ribosylamino)pyrimidin-4(3H)-one => 5-Amino-6-(5'-phosphoribosylamino)uracil. 2,5-Diamino-6-(5-phospho-D-ribosylamino)pyrimidin-4(3H)-one + H2O <=> 5-Amino-6-(5'-phosphoribosylamino)uracil + Ammonia (R03459, EC 3.5.4.26). Catalysed by diaminohydroxyphosphoribosylaminopyrimidine deaminase / 5-amino-6-(5-phosphoribosylamino)uracil reductase: ribD (CEQ15_21930).
3. 5-Amino-6-(5'-phosphoribosylamino)uracil => 5-Amino-6-(5'-phospho-D-ribitylamino)uracil. 5-Amino-6-(5'-phospho-D-ribitylamino)uracil + NADP+ <=> 5-Amino-6-(5'-phosphoribosylamino)uracil + NADPH + H+ (R03458, EC 1.1.1.193). Catalysed by diaminohydroxyphosphoribosylaminopyrimidine deaminase / 5-amino-6-(5-phosphoribosylamino)uracil reductase: ribD.
4. 5-Amino-6-(5'-phospho-D-ribitylamino)uracil => 5-Amino-6-(1-D-ribitylamino)uracil. Reaction R07280. No gene is listed for this step.
5. New starting compound: D-Ribulose 5-phosphate => L-3,4-Dihydroxybutan-2-one 4-phosphate. D-Ribulose 5-phosphate <=> L-3,4-Dihydroxybutan-2-one 4-phosphate + Formate (R07281, EC 4.1.99.12). Catalysed by 3,4-dihydroxy 2-butanone 4-phosphate synthase: ribB (CEQ15_15325); 3,4-dihydroxy 2-butanone 4-phosphate synthase / GTP cyclohydrolase II: ribB.
6. 5-Amino-6-(1-D-ribitylamino)uracil + L-3,4-Dihydroxybutan-2-one 4-phosphate => 6,7-Dimethyl-8-(D-ribityl)lumazine. 5-Amino-6-(1-D-ribitylamino)uracil + L-3,4-Dihydroxybutan-2-one 4-phosphate <=> 6,7-Dimethyl-8-(D-ribityl)lumazine + 2 H2O + Orthophosphate (R04457, EC 2.5.1.78). Catalysed by 6,7-dimethyl-8-ribityllumazine synthase: CEQ15_18900.
7. 6,7-Dimethyl-8-(D-ribityl)lumazine => Riboflavin. 2 6,7-Dimethyl-8-(D-ribityl)lumazine <=> Riboflavin + 5-Amino-6-(1-D-ribitylamino)uracil (R00066, EC 2.5.1.9). Catalysed by riboflavin synthase: CEQ15_16040.
8. Riboflavin => FMN. ATP + Riboflavin <=> ADP + FMN (R00549, EC 2.7.1.26). Catalysed by riboflavin kinase / FMN adenylyltransferase: CEQ15_07335.
9. FMN => FAD. ATP + FMN <=> Diphosphate + FAD (R00161, EC 2.7.7.2). Catalysed by riboflavin kinase / FMN adenylyltransferase: CEQ15_07335.

[Pimeloyl-ACP biosynthesis, BioC-BioH pathway, malonyl-ACP => pimeloyl-ACP (module M00572, partly present)]
1. Malonyl-[acyl-carrier protein] => Malonyl-[acp] methyl ester. Reaction R09543. No gene is listed for this step.
2. Malonyl-[acp] methyl ester => 3-Ketoglutaryl-[acp] methyl ester. Malonyl-[acp] methyl ester + Malonyl-[acyl-carrier protein] <=> 3-Ketoglutaryl-[acp] methyl ester + CO2 + Acyl-carrier protein (R10115, EC 2.3.1.179, 2.3.1.41). Catalysed by 3-oxoacyl-[acyl-carrier-protein] synthase I: CEQ15_16695; 3-oxoacyl-[acyl-carrier-protein] synthase II: fabF (CEQ15_15675), CEQ15_16605, fabF (CEQ15_19195).
3. 3-Ketoglutaryl-[acp] methyl ester => 3-Hydroxyglutaryl-[acp] methyl ester. 3-Ketoglutaryl-[acp] methyl ester + NADPH + H+ <=> 3-Hydroxyglutaryl-[acp] methyl ester + NADP+ (R10116, EC 1.1.1.100). Catalysed by 3-oxoacyl-[acyl-carrier protein] reductase: CEQ15_04000, CEQ15_16700, fabG (CEQ15_18200).
4. 3-Hydroxyglutaryl-[acp] methyl ester => Enoylglutaryl-[acp] methyl ester. 3-Hydroxyglutaryl-[acp] methyl ester <=> Enoylglutaryl-[acp] methyl ester + H2O (R10117, EC 4.2.1.59). Catalysed by 3-hydroxyacyl-[acyl-carrier-protein] dehydratase: CEQ15_16630.
5. Enoylglutaryl-[acp] methyl ester => Glutaryl-[acp] methyl ester. Enoylglutaryl-[acp] methyl ester + NADPH + H+ <=> Glutaryl-[acp] methyl ester + NADP+ (R10118, EC 1.3.1.10). Catalysed by enoyl-[acyl-carrier protein] reductase I: CEQ15_04985.
6. Glutaryl-[acp] methyl ester => 3-Ketopimeloyl-[acp] methyl ester. Glutaryl-[acp] methyl ester + Malonyl-[acyl-carrier protein] <=> 3-Ketopimeloyl-[acp] methyl ester + CO2 + Acyl-carrier protein (R10119, EC 2.3.1.179, 2.3.1.41). Catalysed by 3-oxoacyl-[acyl-carrier-protein] synthase I: CEQ15_16695; 3-oxoacyl-[acyl-carrier-protein] synthase II: fabF, CEQ15_16605.
7. 3-Ketopimeloyl-[acp] methyl ester => 3-Hydroxypimeloyl-[acp] methyl ester. 3-Ketopimeloyl-[acp] methyl ester + NADPH + H+ <=> 3-Hydroxypimeloyl-[acp] methyl ester + NADP+ (R10120, EC 1.1.1.100). Catalysed by 3-oxoacyl-[acyl-carrier protein] reductase: CEQ15_04000, CEQ15_16700, fabG.
8. 3-Hydroxypimeloyl-[acp] methyl ester => Enoylpimeloyl-[acp] methyl ester. 3-Hydroxypimeloyl-[acp] methyl ester <=> Enoylpimeloyl-[acp] methyl ester + H2O (R10121, EC 4.2.1.59). Catalysed by 3-hydroxyacyl-[acyl-carrier-protein] dehydratase: CEQ15_16630.
9. Enoylpimeloyl-[acp] methyl ester => Pimeloyl-[acyl-carrier protein] methyl ester. Enoylpimeloyl-[acp] methyl ester + NADPH + H+ <=> Pimeloyl-[acyl-carrier protein] methyl ester + NADP+ (R10122, EC 1.3.1.10). Catalysed by enoyl-[acyl-carrier protein] reductase I: CEQ15_04985.
10. Pimeloyl-[acyl-carrier protein] methyl ester => Pimeloyl-[acyl-carrier protein]. Reaction R09725. No gene is listed for this step.

[Menaquinone biosynthesis, chorismate (+ polyprenyl-PP) => menaquinol (module M00116, partly present)]
1. Chorismate <=> Isochorismate. Reaction R01717. No gene is listed for this step.
2. Isochorismate => 2-Succinyl-5-enolpyruvyl-6-hydroxy-3-cyclohexene-1-carboxylate. Isochorismate + 2-Oxoglutarate <=> 2-Succinyl-5-enolpyruvyl-6-hydroxy-3-cyclohexene-1-carboxylate + CO2 (R08165, EC 2.2.1.9). Catalysed by 2-succinyl-5-enolpyruvyl-6-hydroxy-3-cyclohexene-1-carboxylate synthase: menD (CEQ15_17530).
3. 2-Succinyl-5-enolpyruvyl-6-hydroxy-3-cyclohexene-1-carboxylate => (1R,6R)-6-Hydroxy-2-succinylcyclohexa-2,4-diene-1-carboxylate. Reaction R08166. No gene is listed for this step.
4. (1R,6R)-6-Hydroxy-2-succinylcyclohexa-2,4-diene-1-carboxylate => 2-Succinylbenzoate. 2-Succinylbenzoate + H2O <=> (1R,6R)-6-Hydroxy-2-succinylcyclohexa-2,4-diene-1-carboxylate (R04031, EC 4.2.1.113). Catalysed by o-succinylbenzoate synthase: CEQ15_12475.
5. 2-Succinylbenzoate => 2-Succinylbenzoyl-CoA. ATP + 2-Succinylbenzoate + CoA <=> AMP + Diphosphate + 2-Succinylbenzoyl-CoA (R04030, EC 6.2.1.26). Catalysed by o-succinylbenzoate---CoA ligase: CEQ15_14990.
6. 2-Succinylbenzoyl-CoA => 1,4-Dihydroxy-2-naphthoyl-CoA. 2-Succinylbenzoyl-CoA <=> 1,4-Dihydroxy-2-naphthoyl-CoA + H2O (R07263, EC 4.1.3.36). Catalysed by naphthoate synthase: CEQ15_07440.
7. 1,4-Dihydroxy-2-naphthoyl-CoA => 1,4-Dihydroxy-2-naphthoate. 1,4-Dihydroxy-2-naphthoyl-CoA + H2O <=> 1,4-Dihydroxy-2-naphthoate + CoA (R07262, EC 3.1.2.28). Catalysed by 1,4-dihydroxy-2-naphthoyl-CoA hydrolase: CEQ15_12340.
8. 1,4-Dihydroxy-2-naphthoate + all-trans-Polyprenyl diphosphate => Demethylmenaquinol. all-trans-Polyprenyl diphosphate + 1,4-Dihydroxy-2-naphthoate <=> Demethylmenaquinol + Diphosphate + CO2 (R10757, EC 2.5.1.74). Catalysed by 1,4-dihydroxy-2-naphthoate polyprenyltransferase: menA (CEQ15_07435).
9. Demethylmenaquinol => Menaquinol. Demethylmenaquinol + S-Adenosyl-L-methionine <=> Menaquinol + S-Adenosyl-L-homocysteine (R09736, EC 2.1.1.163). Catalysed by demethylmenaquinone methyltransferase / 2-methoxy-6-polyprenyl-1,4-benzoquinol methylase: CEQ15_02325.

[Thiamine biosynthesis, prokaryotes, AIR (+ DXP/tyrosine) => TMP/TPP (module M00127, partly present)]
1. Sulfur-carrier protein => Adenylyl-[sulfur-carrier protein]. Reaction R07459. No gene is listed for this step.
2. Adenylyl-[sulfur-carrier protein] => Thiocarboxy-[sulfur-carrier protein]. Reaction R07461. No gene is listed for this step.
3. New starting compound: L-Tyrosine => Iminoglycine. L-Tyrosine + S-Adenosyl-L-methionine + Reduced acceptor <=> Iminoglycine + 4-Cresol + 5'-Deoxyadenosine + L-Methionine + Acceptor (R10246, EC 4.1.99.19). Catalysed by 2-iminoacetate synthase: thiH (CEQ15_16910).
4. 1-Deoxy-D-xylulose 5-phosphate + Iminoglycine + Thiocarboxy-[sulfur-carrier protein] => 2-[(2R,5Z)-2-Carboxy-4-methylthiazol-5(2H)-ylidene]ethyl phosphate. 1-Deoxy-D-xylulose 5-phosphate + Iminoglycine + Thiocarboxy-[sulfur-carrier protein] <=> 2-[(2R,5Z)-2-Carboxy-4-methylthiazol-5(2H)-ylidene]ethyl phosphate + Sulfur-carrier protein + 2 H2O (R10247, EC 2.8.1.10). Catalysed by thiazole synthase: CEQ15_16915.
5. 2-[(2R,5Z)-2-Carboxy-4-methylthiazol-5(2H)-ylidene]ethyl phosphate => 2-(2-Carboxy-4-methylthiazol-5-yl)ethyl phosphate. Reaction R09977. No gene is listed for this step.
6. New starting compound: Aminoimidazole ribotide => 4-Amino-2-methyl-5-(phosphooxymethyl)pyrimidine. Aminoimidazole ribotide + S-Adenosyl-L-methionine <=> 4-Amino-2-methyl-5-(phosphooxymethyl)pyrimidine + 5'-Deoxyadenosine + L-Methionine + Formate + CO (R03472, EC 4.1.99.17). Catalysed by phosphomethylpyrimidine synthase: CEQ15_16930.
7. 4-Amino-2-methyl-5-(phosphooxymethyl)pyrimidine => 4-Amino-5-hydroxymethyl-2-methylpyrimidine diphosphate. ATP + 4-Amino-2-methyl-5-(phosphooxymethyl)pyrimidine <=> ADP + 4-Amino-5-hydroxymethyl-2-methylpyrimidine diphosphate (R04509, EC 2.7.4.7). Catalysed by hydroxymethylpyrimidine/phosphomethylpyrimidine kinase: thiD (CEQ15_23000).
8. 4-Amino-5-hydroxymethyl-2-methylpyrimidine diphosphate + 2-(2-Carboxy-4-methylthiazol-5-yl)ethyl phosphate => Thiamin monophosphate. 4-Amino-5-hydroxymethyl-2-methylpyrimidine diphosphate + 2-(2-Carboxy-4-methylthiazol-5-yl)ethyl phosphate <=> Thiamin monophosphate + Diphosphate + CO2 (R10712, EC 2.5.1.3). Catalysed by thiamine-phosphate pyrophosphorylase: CEQ15_16920, CEQ15_16925.
9. Thiamin monophosphate => Thiamin diphosphate. ATP + Thiamin monophosphate <=> ADP + Thiamin diphosphate (R00617, EC 2.7.4.16). Catalysed by thiamine-monophosphate kinase: thiL (CEQ15_18555).

[Molybdenum cofactor biosynthesis, GTP => molybdenum cofactor (module M00880, partly present)]
1. GTP => (8S)-3',8-Cyclo-7,8-dihydroguanosine 5'-triphosphate. GTP + S-Adenosyl-L-methionine + Reduced acceptor <=> (8S)-3',8-Cyclo-7,8-dihydroguanosine 5'-triphosphate + 5'-Deoxyadenosine + L-Methionine + Acceptor (R09394, EC 4.1.99.22). Catalysed by GTP 3',8-cyclase: moaA (CEQ15_04590).
2. (8S)-3',8-Cyclo-7,8-dihydroguanosine 5'-triphosphate => Precursor Z. (8S)-3',8-Cyclo-7,8-dihydroguanosine 5'-triphosphate + H2O <=> Precursor Z + Diphosphate (R11372, EC 4.6.1.17). Catalysed by cyclic pyranopterin monophosphate synthase: moaC (CEQ15_04580).
3. Precursor Z => Molybdopterin. Precursor Z + 2 Thiocarboxy-[sulfur-carrier protein] <=> Molybdopterin + 2 Sulfur-carrier protein (R09395, EC 2.8.1.12). Catalysed by molybdopterin synthase catalytic subunit: CEQ15_04540.
4. Molybdopterin => Adenylated molybdopterin. Reaction R09726. No gene is listed for this step.
5. Adenylated molybdopterin => Molybdoenzyme molybdenum cofactor. Adenylated molybdopterin + Molybdate <=> Molybdoenzyme molybdenum cofactor + AMP + H2O (R09735, EC 2.10.1.1). Catalysed by molybdopterin molybdotransferase: CEQ15_04585.

[C1-unit interconversion, prokaryotes (module M00140, partly present)]
1. Tetrahydrofolate => 5,10-Methylenetetrahydrofolate. 5,10-Methylenetetrahydrofolate + Glycine + H2O <=> Tetrahydrofolate + L-Serine (R00945, EC 2.1.2.1). Catalysed by glycine hydroxymethyltransferase: glyA (CEQ15_13585).
2. 5,10-Methylenetetrahydrofolate <=> 5,10-Methenyltetrahydrofolate. 5,10-Methylenetetrahydrofolate + NADP+ <=> 5,10-Methenyltetrahydrofolate + NADPH (R01220, EC 1.5.1.5). Catalysed by methylenetetrahydrofolate dehydrogenase (NADP+) / methenyltetrahydrofolate cyclohydrolase: CEQ15_17085.
3. 5,10-Methenyltetrahydrofolate <=> 10-Formyltetrahydrofolate. 5,10-Methenyltetrahydrofolate + H2O <=> 10-Formyltetrahydrofolate + H+ (R01655, EC 3.5.4.9). Catalysed by methylenetetrahydrofolate dehydrogenase (NADP+) / methenyltetrahydrofolate cyclohydrolase: CEQ15_17085.
4. 10-Formyltetrahydrofolate => Tetrahydrofolate. Reaction R00943. No gene is listed for this step.

[Further reactions]
2-Methoxy-6-all-trans-polyprenyl-1,4-benzoquinol => 5-Methoxy-2-methyl-3-(all-trans-polyprenyl)benzene-1,4-diol. S-Adenosyl-L-methionine + 2-Methoxy-6-all-trans-polyprenyl-1,4-benzoquinol <=> S-Adenosyl-L-homocysteine + 5-Methoxy-2-methyl-3-(all-trans-polyprenyl)benzene-1,4-diol (R09737, EC 2.1.1.201). Catalysed by demethylmenaquinone methyltransferase / 2-methoxy-6-polyprenyl-1,4-benzoquinol methylase: CEQ15_02325.
Cob(II)yrinate a,c diamide => Adenosyl cobyrinate a,c diamide. 2 ATP + 2 Cob(II)yrinate a,c diamide + [Reduced NADPH---hemoprotein reductase] <=> 2 Triphosphate + 2 Adenosyl cobyrinate a,c diamide + [Oxidized NADPH---hemoprotein reductase] (R12184, EC 2.5.1.17). Catalysed by cob(I)alamin adenosyltransferase: CEQ15_13290.
Dimethylbenzimidazole => N1-(5-Phospho-alpha-D-ribosyl)-5,6-dimethylbenzimidazole. Nicotinate D-ribonucleotide + Dimethylbenzimidazole <=> Nicotinate + N1-(5-Phospho-alpha-D-ribosyl)-5,6-dimethylbenzimidazole + H+ (R04148, EC 2.4.2.21). Catalysed by nicotinate-nucleotide--dimethylbenzimidazole phosphoribosyltransferase: cobT (CEQ15_01265).
N1-(5-Phospho-alpha-D-ribosyl)-5,6-dimethylbenzimidazole => alpha-Ribazole. N1-(5-Phospho-alpha-D-ribosyl)-5,6-dimethylbenzimidazole + H2O <=> alpha-Ribazole + Orthophosphate (R04594, EC 3.1.3.73). Catalysed by alpha-ribazole phosphatase: CEQ15_01275.
Adenosine-GDP-cobinamide + alpha-Ribazole => Cobamide coenzyme. Cobamide coenzyme + GMP <=> Adenosine-GDP-cobinamide + alpha-Ribazole (R05223, EC 2.7.8.26). Catalysed by adenosylcobinamide-GDP ribazoletransferase: CEQ15_01270.
Coproporphyrin III => Fe-coproporphyrin III. Fe-coproporphyrin III + 2 H+ <=> Coproporphyrin III + Fe2+ (R11329, EC 4.99.1.9). Catalysed by protoporphyrin/coproporphyrin ferrochelatase: CEQ15_08630, CEQ15_14580.
UDP-glucose => UDP-glucuronate. UDP-glucose + H2O + 2 NAD+ <=> UDP-glucuronate + 2 NADH + 2 H+ (R00286, EC 1.1.1.22). Catalysed by UDPglucose 6-dehydrogenase: CEQ15_19915.
L-Gulonate => L-Gulono-1,4-lactone. L-Gulono-1,4-lactone + H2O <=> L-Gulonate (R02933, EC 3.1.1.17). Catalysed by gluconolactonase: CEQ15_01855.
2-Oxo-3-hydroxy-4-phosphobutanoate <=> O-Phospho-4-hydroxy-L-threonine. O-Phospho-4-hydroxy-L-threonine + 2-Oxoglutarate <=> 2-Oxo-3-hydroxy-4-phosphobutanoate + L-Glutamate (R05085, EC 2.6.1.52). Catalysed by phosphoserine aminotransferase: CEQ15_04840.
3-Amino-2-oxopropyl phosphate => Pyridoxine phosphate. 3-Amino-2-oxopropyl phosphate + 1-Deoxy-D-xylulose 5-phosphate <=> Pyridoxine phosphate + Orthophosphate + 2 H2O (R05838, EC 2.6.99.2). Catalysed by pyridoxine 5-phosphate synthase: CEQ15_12265.
Pyridoxine phosphate => Pyridoxal phosphate. Pyridoxine phosphate + Oxygen <=> Hydrogen peroxide + Pyridoxal phosphate (R00278, EC 1.4.3.5). Catalysed by pyridoxamine 5'-phosphate oxidase: pdxH (CEQ15_13905).
Thiamin monophosphate => Thiamine. Thiamin monophosphate + H2O <=> Thiamine + Orthophosphate (R02135, EC 3.1.3.1). Catalysed by alkaline phosphatase: CEQ15_06880, CEQ15_16320.
Thiamine => Thiamin diphosphate. ATP + Thiamine <=> AMP + Thiamin diphosphate (R00619, EC 2.7.6.2). Catalysed by thiamine pyrophosphokinase: CEQ15_13285.
L-Glutamine => Carbamoyl phosphate. 2 ATP + L-Glutamine + HCO3- + H2O <=> 2 ADP + Orthophosphate + L-Glutamate + Carbamoyl phosphate (R00575, EC 6.3.5.5). Catalysed by carbamoyl-phosphate synthase large subunit: CEQ15_03370; carbamoyl-phosphate synthase small subunit: CEQ15_03360.
Carbamoyl phosphate => N-Carbamoyl-L-aspartate. Carbamoyl phosphate + L-Aspartate <=> Orthophosphate + N-Carbamoyl-L-aspartate (R01397, EC 2.1.3.2). Catalysed by aspartate carbamoyltransferase catalytic subunit: CEQ15_03355.
N-Carbamoyl-L-aspartate => (S)-Dihydroorotate. (S)-Dihydroorotate + H2O <=> N-Carbamoyl-L-aspartate (R01993, EC 3.5.2.3). Catalysed by dihydroorotase: CEQ15_21095.
(S)-Dihydroorotate => Orotate. (S)-Dihydroorotate + Quinone <=> Orotate + Hydroquinone (R01868, EC 1.3.5.2). Catalysed by dihydroorotate dehydrogenase: CEQ15_19170.
Orotate + 5-Phospho-alpha-D-ribose 1-diphosphate => Orotidine 5'-phosphate. Orotidine 5'-phosphate + Diphosphate <=> Orotate + 5-Phospho-alpha-D-ribose 1-diphosphate (R01870, EC 2.4.2.10). Catalysed by uridine monophosphate synthetase: CEQ15_14755.
Orotidine 5'-phosphate => UMP. Orotidine 5'-phosphate <=> UMP + CO2 (R00965, EC 4.1.1.23). Catalysed by uridine monophosphate synthetase: CEQ15_14755.
3-Aminopropanal => beta-Alanine. 3-Aminopropanal + NAD+ + H2O <=> beta-Alanine + NADH + H+ (R00904, EC 1.2.1.3). Catalysed by aldehyde dehydrogenase (NAD+): CEQ15_07790.
8-Amino-7-(carboxyamino)nonanoate => Dethiobiotin. 8-Amino-7-(carboxyamino)nonanoate + ATP <=> Dethiobiotin + ADP + Orthophosphate (R12934, EC 6.3.3.3). Catalysed by dethiobiotin synthetase: bioD.
Chorismate => 4-Amino-4-deoxychorismate. Chorismate + L-Glutamine <=> 4-Amino-4-deoxychorismate + L-Glutamate (R01716, EC 2.6.1.85). Catalysed by para-aminobenzoate synthetase component I: CEQ15_17520.
4-Amino-4-deoxychorismate => 4-Aminobenzoate. 4-Amino-4-deoxychorismate <=> 4-Aminobenzoate + Pyruvate (R05553, EC 4.1.3.38). Catalysed by 4-amino-4-deoxychorismate lyase: CEQ15_17525.
Phylloquinone => Phylloquinol. Phylloquinone + NADH + H+ <=> Phylloquinol + NAD+ (R03816, EC 1.6.5.2). Catalysed by NAD(P)H dehydrogenase (quinone): CEQ15_11815, CEQ15_13845; NAD(P)H dehydrogenase (quinone): CEQ15_06350; NAD(P)H dehydrogenase (quinone): CEQ15_03825.
GTP => 7,8-Dihydroneopterin 3'-triphosphate. GTP + H2O <=> 7,8-Dihydroneopterin 3'-triphosphate + Formate (R00424, EC 3.5.4.16). Catalysed by GTP cyclohydrolase IA: CEQ15_20780.
7,8-Dihydroneopterin 3'-triphosphate => 6-Pyruvoyltetrahydropterin. 7,8-Dihydroneopterin 3'-triphosphate <=> 6-Pyruvoyltetrahydropterin + Triphosphate (R04286, EC 4.2.3.12). Catalysed by 6-pyruvoyltetrahydropterin/6-carboxytetrahydropterin synthase: CEQ15_14110.
4-Methyl-5-(2-phosphooxyethyl)thiazole + 4-Amino-5-hydroxymethyl-2-methylpyrimidine diphosphate => Thiamin monophosphate. 4-Amino-5-hydroxymethyl-2-methylpyrimidine diphosphate + 4-Methyl-5-(2-phosphooxyethyl)thiazole <=> Diphosphate + Thiamin monophosphate (R03223, EC 2.5.1.3). Catalysed by thiamine-phosphate pyrophosphorylase: CEQ15_16920, CEQ15_16925.
Menaquinone => Menaquinol. Menaquinone + H+ + NADH <=> Menaquinol + NAD+ (R02964, EC 1.6.5.2). Catalysed by NAD(P)H dehydrogenase (quinone): CEQ15_11815, CEQ15_13845; NAD(P)H dehydrogenase (quinone): CEQ15_06350; NAD(P)H dehydrogenase (quinone): CEQ15_03825.
NAD+ => NADP+. ATP + NAD+ <=> ADP + NADP+ (R00104, EC 2.7.1.23). Catalysed by NAD+ kinase: CEQ15_18460.
Dihydrofolate <=> Folate. Dihydrofolate + NAD+ <=> Folate + NADH + H+ (R02235, EC 1.5.1.3). Catalysed by dihydrofolate reductase: CEQ15_21670.
Folate => Tetrahydrofolate. Tetrahydrofolate + 2 NAD+ <=> Folate + 2 NADH + 2 H+ (R00937, EC 1.5.1.3). Catalysed by dihydrofolate reductase: CEQ15_21670.
Tetrahydrofolate <=> THF-L-glutamate. ATP + Tetrahydrofolate + L-Glutamate <=> ADP + Orthophosphate + THF-L-glutamate (R00942, EC 6.3.2.17). Catalysed by dihydrofolate synthase / folylpolyglutamate synthase: CEQ15_18365.
Folate => Tetrahydrofolate. Tetrahydrofolate + 2 NADP+ <=> Folate + 2 NADPH + 2 H+ (R00940, EC 1.5.1.3). Catalysed by dihydrofolate reductase: CEQ15_21670.
Dihydrofolate <=> Folate. Dihydrofolate + NADP+ <=> Folate + NADPH + H+ (R02236, EC 1.5.1.3). Catalysed by dihydrofolate reductase: CEQ15_21670.
UDP-glucuronate <=> UDP-D-galacturonate (R01385, EC 5.1.3.6). Catalysed by UDP-glucuronate 4-epimerase: CEQ15_17580.
Thiamine => 5-(2-Hydroxyethyl)-4-methylthiazole + 4-Amino-5-hydroxymethyl-2-methylpyrimidine. Thiamine + H2O <=> 4-Amino-5-hydroxymethyl-2-methylpyrimidine + 5-(2-Hydroxyethyl)-4-methylthiazole + H+ (R02133, EC 3.5.99.2). Catalysed by thiaminase (transcriptional activator TenA): tenA (CEQ15_22995).
4-Amino-5-hydroxymethyl-2-methylpyrimidine => 4-Amino-2-methyl-5-(phosphooxymethyl)pyrimidine. ATP + 4-Amino-5-hydroxymethyl-2-methylpyrimidine <=> ADP + 4-Amino-2-methyl-5-(phosphooxymethyl)pyrimidine (R03471, EC 2.7.1.49). Catalysed by hydroxymethylpyrimidine/phosphomethylpyrimidine kinase: thiD.
5-(2-Hydroxyethyl)-4-methylthiazole => 4-Methyl-5-(2-phosphooxyethyl)thiazole. ATP + 5-(2-Hydroxyethyl)-4-methylthiazole <=> ADP + 4-Methyl-5-(2-phosphooxyethyl)thiazole (R04448, EC 2.7.1.50). Catalysed by hydroxyethylthiazole kinase: CEQ15_23010.
Enzyme N6-(dihydrolipoyl)lysine <=> Enzyme N6-(lipoyl)lysine. Enzyme N6-(dihydrolipoyl)lysine + NAD+ <=> Enzyme N6-(lipoyl)lysine + NADH + H+ (R07618, EC 1.8.1.4). Catalysed by dihydrolipoyl dehydrogenase: lpdA (CEQ15_03085), lpdA (CEQ15_08075), lpdA (CEQ15_10825).
L-Methionine => S-Adenosyl-L-methionine. Orthophosphate + Diphosphate + S-Adenosyl-L-methionine <=> ATP + L-Methionine + H2O (R00177, EC 2.5.1.6). Catalysed by S-adenosylmethionine synthetase: CEQ15_16810.
Nicotinamide => Nicotinate. Nicotinamide + H2O <=> Nicotinate + Ammonia (R01268, EC 3.5.1.19). Catalysed by nicotinamidase/pyrazinamidase: CEQ15_06245.
Nicotinate => Nicotinate D-ribonucleotide. Nicotinate D-ribonucleotide + Diphosphate + ADP + Orthophosphate <=> Nicotinate + 5-Phospho-alpha-D-ribose 1-diphosphate + ATP + H2O + H+ (R01724, EC 6.3.4.21). Catalysed by nicotinate phosphoribosyltransferase: pncB (CEQ15_20320).
Cob(I)alamin => Cobamide coenzyme. ATP + Cob(I)alamin <=> Triphosphate + Cobamide coenzyme (R01492, EC 2.5.1.17). Catalysed by cob(I)alamin adenosyltransferase: CEQ15_13290.
3-(4-Hydroxyphenyl)pyruvate => Homogentisate. 3-(4-Hydroxyphenyl)pyruvate + Oxygen <=> Homogentisate + CO2 (R02521, EC 1.13.11.27). Catalysed by 4-hydroxyphenylpyruvate dioxygenase: hppD (CEQ15_23070).
L-Cysteine => [Enzyme]-S-sulfanylcysteine. [Enzyme]-cysteine + L-Cysteine <=> [Enzyme]-S-sulfanylcysteine + L-Alanine (R07460, EC 2.8.1.7). Catalysed by cysteine desulfurase: CEQ15_00750.
7,8-Dihydrobiopterin => Tetrahydrobiopterin. Tetrahydrobiopterin + NADP+ <=> 7,8-Dihydrobiopterin + NADPH + H+ (R11765, EC 1.5.1.3). Catalysed by dihydrofolate reductase: CEQ15_21670.
THF-polyglutamate <=> THF-polyglutamate. ATP + THF-polyglutamate(n) + L-Glutamate <=> ADP + Orthophosphate + THF-polyglutamate(n+1) (R04241, EC 6.3.2.17). Catalysed by dihydrofolate synthase / folylpolyglutamate synthase: CEQ15_18365.

[Modules complete in this genome]
Tetrahydrofolate biosynthesis, GTP => THF (M00126)
Adenine ribonucleotide biosynthesis, IMP => ADP,ATP (M00049)
Pyrimidine ribonucleotide biosynthesis, UMP => UDP/UTP,CDP/CTP (M00052)
NAD biosynthesis, aspartate => quinolinate => NAD (M00115)
Pantothenate biosynthesis, valine/L-aspartate => pantothenate (M00119)
Coenzyme A biosynthesis, pantothenate => CoA (M00120)
Biotin biosynthesis, pimeloyl-ACP/CoA => biotin (M00123)
Lipoic acid biosynthesis, plants and bacteria, octanoyl-ACP => dihydrolipoyl-E2/H (M00881)
